Reactions with no subsystem in [Clostridium] hylemonae (metagenomic species pangenome msp_1525) (part 2 of 2)
Subsystem of Gut microbiome atlas model msp_1525, a genome-scale metabolic model of [Clostridium] hylemonae (metagenomic species pangenome msp_1525). It holds 370 reactions.

191. (3R)-3-Hydroxyacyl-CoA hydro-lyase, EC 4.2.1.17
   (R)-3-Hydroxyacyl-CoA ⇌ H2O + cis-2,3-Dehydroacyl-CoA  (cytosol)

192. S-Adenosyl-L-methionine:unsaturated-phospholipid methyltransferase, EC 2.1.1.79
   S-Adenosyl-L-methionine + Phospholipid olefinic fatty acid → S-Adenosyl-homocysteine + H+ + Phospholipid cyclopropane fatty acid  (cytosol)

193. ADP-D-ribosyl-[dinitrogen reductase] ADPribosylhydrolase, EC 3.2.2.24
   H2O + ADP-D-ribosyl-[dinitrogen reductase] ⇌ ADP-D-ribose + [Dinitrogen reductase]  (cytosol)

194. Monocarboxylic acid amide amidohydrolase, EC 3.5.1.4
   H2O + Monocarboxylic acid amide → NH3 + Carboxylic acid  (cytosol)

195. UDPglucose:poly(glycerol-phosphate) alpha-D-glucosyltransferase, EC 2.4.1.52
   UDP-glucose + (Glycerophosphate)n ⇌ UDP + alpha-D-Glucosylpoly(glycerol phosphate)  (cytosol)

196. S-(2-Hydroxyacyl)glutathione hydrolase, EC 3.1.2.6
   H2O + S-(2-Hydroxyacyl)glutathione → GSH + 2-Hydroxy carboxylate  (cytosol)

197. S-Adenosyl-L-methionine:protein-L-isoaspartate O-methyltransferase, EC 2.1.1.77
   S-Adenosyl-L-methionine + Protein L-isoaspartate → S-Adenosyl-homocysteine + Protein L-isoaspartate methyl ester  (cytosol)

198. Digalactosyl-diacylglycerol galactohydrolase, EC 3.2.1.22
   H2O + DGDG → Galactose + MGDG  (cytosol)

199. D-Galactosyl-N-acetyl-D-galactosaminyl-(N-acetylneuraminyl)-D-, EC 3.2.1.23
   H2O + GM1 → Galactose + GM2  (cytosol)

200. rxn06889, EC 1.1.1.1
   cis-3-Chloro-2-propene-1-ol → 2 H+ + cis-3-Chloroallyl aldehyde  (cytosol)

201. rxn07056, EC 3.5.1.1, 3.5.1.2, 3.5.1.3, 3.5.1.4, 3.5.1.5, 3.5.1.6, 3.5.1.12, 3.5.1.19, 3.5.1.20, 3.5.1.29, 3.5.1.30, 3.5.1.35, 3.5.1.38, 3.5.1.42, 3.5.1.43, 3.5.1.44
   H2O + Amide → NH3 + Carboxylic acid  (cytosol)

202. FAD AMP-lyase (cyclic-FMN-forming), EC 4.6.1.15
   AMP + Riboflavin cyclic-4',5'-phosphate → FAD  (cytosol)

203. rxn07846, EC 4.6.1.-
   2 GTP ⇌ 2 PPi + cdiGMP  (cytosol)

204. 3-oxoacyl-[acyl-carrier-protein] reductase (n-C12:1), EC 1.1.1.100
   NADPH + H+ + 3-oxo-cis-dodec-5-enoyl-[acyl-carrier protein] → NADP + (R)-3-hydroxy-cis-dodec-5-enoyl-[acyl-carrier protein]  (cytosol)

205. 3-oxoacyl-[acyl-carrier-protein] reductase (n-C14:1), EC 1.1.1.100
   NADPH + H+ + 3-oxo-cis-myristol-7-eoyl-[acyl-carrier protein] → NADP + (R)-3-hydroxy-cis-myristol-7-eoyl-[acyl-carrier protein]  (cytosol)

206. 3-oxoacyl-[acyl-carrier-protein] reductase (n-C16:1), EC 1.1.1.100
   NADPH + H+ + 3-oxo-cis-palm-9-eoyl-[acyl-carrier protein] → NADP + (R)-3-hydroxy-cis-palm-9-eoyl-[acyl-carrier protein]  (cytosol)

207. 3-oxoacyl-[acyl-carrier-protein] reductase (n-C18:0), EC 1.1.1.100
   NADPH + H+ + 3-Oxooctadecanoyl-[acyl-carrier protein] → NADP + R-3-Hydroxyoctadecanoyl-acyl-carrierprotein-  (cytosol)

208. 3-oxoacyl-[acyl-carrier-protein] reductase (n-C18:1), EC 1.1.1.100
   NADPH + H+ + 3-oxo-cis-vacc-11-enoyl-[acyl-carrier protein] → NADP + (R)-3-hydroxy-cis-vacc-11-enoyl-[acyl-carrier protein]  (cytosol)

209. 3-oxoacyl-[acyl-carrier-protein] reductase (n-C4:0), EC 1.1.1.100
   NADPH + H+ + Acetoacetyl-ACP → NADP + (R)-3-Hydroxyacyl-[acyl-carrier protein]  (cytosol)

210. Biotin synthase, EC 2.8.1.6
   S-Adenosyl-L-methionine + S + Dethiobiotin → L-Methionine + H+ + BIOT + 5'-Deoxyadenosine  (cytosol)

211. enoyl-[acyl-carrier-protein] reductase (NADH) (n-C12:1), EC 1.3.1.9
   NADH + H+ + trans-3-cis-5-dodecenoyl-[acyl-carrier protein] → NAD + cis-dodec-5-enoyl-[acyl-carrier protein]  (cytosol)

212. enoyl-[acyl-carrier-protein] reductase (NADPH) (n-C12:1), EC 1.3.1.10
   NADPH + H+ + trans-3-cis-5-dodecenoyl-[acyl-carrier protein] → NADP + cis-dodec-5-enoyl-[acyl-carrier protein]  (cytosol)

213. enoyl-[acyl-carrier-protein] reductase (NADH) (n-C14:1), EC 1.3.1.9
   NADH + H+ + trans-3-cis-7-myristoleoyl-[acyl-carrier protein] → NAD + Tetradecenoyl-ACP  (cytosol)

214. fatty-acyl-ACP hydrolase, EC 3.1.2.14
   H2O + Tetradecenoyl-ACP → H+ + ACP + tetradecenoate  (cytosol)

215. fatty-acid-CoA ligase (tetradecenoate transport via vectoral Co-A coupling), EC 6.2.1.3
   ATP + CoA + H+ + tetradecenoate → PPi + AMP + Tetradecenoyl-CoA  (cytosol)

216. enoyl-[acyl-carrier-protein] reductase (NADPH) (n-C14:1), EC 1.3.1.10
   NADPH + H+ + trans-3-cis-7-myristoleoyl-[acyl-carrier protein] → NADP + Tetradecenoyl-ACP  (cytosol)

217. enoyl-[acyl-carrier-protein] reductase (NADH) (n-C16:1), EC 1.3.1.9
   NADH + H+ + trans-3-cis-9-palmitoleoyl-[acyl-carrier protein] → NAD + Hexadecenoyl-ACP  (cytosol)

218. 1-hexadec-7-enoyl-sn-glycerol 3-phosphate O-acyltransferase (n-C16:1), EC 2.3.1.51
   Hexadecenoyl-ACP + 1-hexadec-9-enoyl-sn-glycerol 3-phosphate → ACP + 1,2-dihexadec-9-enoyl-sn-glycerol 3-phosphate  (cytosol)

219. Phosphatidate phosphatase (n-C16:1), EC 3.1.3.4
   H2O + 1,2-dihexadec-9-enoyl-sn-glycerol 3-phosphate → Phosphate + H+ + 1,2-Diacyl-sn-glycerol dihexadec-9-enoyl  (cytosol)

220. fatty-acyl-ACP hydrolase, EC 3.1.2.14
   H2O + Hexadecenoyl-ACP → H+ + ACP + hexadecenoate  (cytosol)

221. fatty-acid-CoA ligase (hexadecenoate transport via vectoral Co-A coupling), EC 6.2.1.3
   ATP + CoA + H+ + hexadecenoate → PPi + AMP + Hexadecenoyl-CoA  (cytosol)

222. glycerol-3-phosphate acyltransferase (C16:1), EC 2.3.1.15
   Glycerol-3-phosphate + Hexadecenoyl-ACP → ACP + 1-hexadec-9-enoyl-sn-glycerol 3-phosphate  (cytosol)

223. enoyl-[acyl-carrier-protein] reductase (NADPH) (n-C16:1), EC 1.3.1.10
   NADPH + H+ + trans-3-cis-9-palmitoleoyl-[acyl-carrier protein] → NADP + Hexadecenoyl-ACP  (cytosol)

224. enoyl-[acyl-carrier-protein] reductase (NADH) (n-C18:0), EC 1.3.1.9
   NADH + H+ + trans-octadec-2-enoyl-[acyl-carrier protein] → NAD + Octadecanoyl-ACP  (cytosol)

225. 1-octadecanoyl-sn-glycerol 3-phosphate O-acyltransferase (n-C18:0), EC 2.3.1.51
   Octadecanoyl-ACP + 1-octadecanoyl-sn-glycerol 3-phosphate → ACP + 1,2-dioctadecanoyl-sn-glycerol 3-phosphate  (cytosol)

226. Phosphatidate phosphatase (n-C18:0), EC 3.1.3.4
   H2O + 1,2-dioctadecanoyl-sn-glycerol 3-phosphate → Phosphate + H+ + 1,2-Diacyl-sn-glycerol dioctadecanoyl  (cytosol)

227. glycerol-3-phosphate acyltransferase (C18:0), EC 2.3.1.15
   Glycerol-3-phosphate + Octadecanoyl-ACP → ACP + 1-octadecanoyl-sn-glycerol 3-phosphate  (cytosol)

228. stearoyl-1-acylglycerol-3-phosphate O-acyltransferase, EC 2.3.1.51
   strcoa + 1-octadecanoyl-sn-glycerol 3-phosphate → CoA + 1,2-dioctadecanoyl-sn-glycerol 3-phosphate  (cytosol)

229. enoyl-[acyl-carrier-protein] reductase (NADPH) (n-C18:0), EC 1.3.1.10
   NADPH + H+ + trans-octadec-2-enoyl-[acyl-carrier protein] → NADP + Octadecanoyl-ACP  (cytosol)

230. enoyl-[acyl-carrier-protein] reductase (NADH) (n-C18:1), EC 1.3.1.9
   NADH + H+ + trans-3-cis-11-vacceoyl-[acyl-carrier protein] → NAD + Octadecenoyl-ACP  (cytosol)

231. fatty-acyl-ACP hydrolase, EC 3.1.2.14
   H2O + Octadecenoyl-ACP → H+ + ACP + octadecenoate  (cytosol)

232. fatty-acid-CoA ligase (octadecenoate transport via vectoral Co-A coupling), EC 6.2.1.3
   ATP + CoA + H+ + octadecenoate → PPi + AMP + Octadecenoyl-CoA  (cytosol)

233. enoyl-[acyl-carrier-protein] reductase (NADPH) (n-C18:1), EC 1.3.1.10
   NADPH + H+ + trans-3-cis-11-vacceoyl-[acyl-carrier protein] → NADP + Octadecenoyl-ACP  (cytosol)

234. 3-hydroxyacyl-CoA dehydratase (3-hydroxyoctadecanoyl-CoA), EC 4.2.1.17
   H2O + (2E)-Octadecenoyl-CoA → (S)-3-Hydroxyoctadecanoyl-CoA  (cytosol)

235. fatty-acid-CoA ligase (decanoate transport via vectoral Co-A coupling), EC 6.2.1.3
   ATP + CoA + H+ + Decanoate → PPi + AMP + Decanoyl-CoA  (cytosol)

236. fatty-acid-CoA ligase (dodecanoate transport via vectoral Co-A coupling), EC 6.2.1.3
   ATP + CoA + H+ + ddca → PPi + AMP + Lauroyl-CoA  (cytosol)

237. fatty-acid-CoA ligase (octadecanoate transport via vectoral Co-A coupling), EC 6.2.1.3
   ATP + CoA + H+ + ocdca → PPi + AMP + strcoa  (cytosol)

238. fatty-acid-CoA ligase (hexanoate transport via vectoral Co-A coupling), EC 6.2.1.3
   ATP + CoA + H+ + Hexanoate → PPi + AMP + Hexanoyl-CoA  (cytosol)

239. fatty-acid-CoA ligase (octanoate transport via vectoral Co-A coupling), EC 6.2.1.3
   ATP + CoA + H+ + octanoate → PPi + AMP + Octanoyl-CoA  (cytosol)

240. glycerol-3-phosphate acyltransferase (C12:0), EC 2.3.1.15
   Glycerol-3-phosphate + Dodecanoyl-ACP → ACP + 1-dodecanoyl-sn-glycerol 3-phosphate  (cytosol)

241. 1-tetradecanoyl-sn-glycerol 3-phosphate O-acyltransferase (n-C12:0), EC 2.3.1.51
   Dodecanoyl-ACP + 1-dodecanoyl-sn-glycerol 3-phosphate → ACP + 1,2-didodecanoyl-sn-glycerol 3-phosphate  (cytosol)

242. Phosphatidate phosphatase (n-C12:0), EC 3.1.3.4
   H2O + 1,2-didodecanoyl-sn-glycerol 3-phosphate → Phosphate + H+ + 1,2-Diacyl-sn-glycerol didodecanoyl  (cytosol)

243. glycerol-3-phosphate acyltransferase (C14:0), EC 2.3.1.15
   Glycerol-3-phosphate + Myristoyl-ACP → ACP + 1-tetradecanoyl-sn-glycerol 3-phosphate  (cytosol)

244. glycerol-3-phosphate acyltransferase (C16:0), EC 2.3.1.15
   Glycerol-3-phosphate + Palmitoyl-ACP → ACP + 1-hexadecanoyl-sn-glycerol 3-phosphate  (cytosol)

245. 1-hexadecanoyl-sn-glycerol 3-phosphate O-acyltransferase (n-C16:0), EC 2.3.1.51
   Palmitoyl-ACP + 1-hexadecanoyl-sn-glycerol 3-phosphate → ACP + 1,2-dihexadecanoyl-sn-glycerol 3-phosphate  (cytosol)

246. Phosphatidate phosphatase (n-C16:0), EC 3.1.3.4
   H2O + 1,2-dihexadecanoyl-sn-glycerol 3-phosphate → Phosphate + H+ + 1,2-Diacyl-sn-glycerol dihexadecanoyl  (cytosol)

247. palmitoyl-1-acylglycerol-3-phosphate O-acyltransferase, EC 2.3.1.51
   Palmitoyl-CoA + 1-hexadecanoyl-sn-glycerol 3-phosphate → CoA + 1,2-dihexadecanoyl-sn-glycerol 3-phosphate  (cytosol)

248. Lysyl-tRNA synthetase, EC 6.1.1.6
   ATP + L-Lysine + H+ + tRNA(Lys) → PPi + AMP + L-Lysine-tRNA (Lys)  (cytosol)

249. murein L,D-carboxypeptidase (murein5px4p) (periplasm), EC 3.4.17.13
   H2O + two disacharide linked murein units, pentapeptide crosslinked tetrapeptide (A2pm->D-ala) (middle of chain) ⇌ Ala-Ala + two disacharide linked murein units, tripeptide crosslinked tetrapeptide (A2pm->D-ala) (middle of chain)  (cytosol)

250. murein L,D-carboxypeptidase (murein5p5p) (periplasm), EC 3.4.17.13
   H2O + two linked disacharide pentapeptide murein units (uncrosslinked, middle of chain) ⇌ Ala-Ala + two linked disacharide pentapeptide and tripeptide murein units (uncrosslinked, middle of chain)  (cytosol)

251. 5'-nucleotidase (dIMP), EC 3.1.3.5
   H2O + dIMP → Phosphate + H+ + Deoxyinosine  (cytosol)

252. Nucleoside triphosphate tripolyhydrolase, EC 3.1.5.1
   H2O + GTP → H+ + Guanosine + Triphosphate  (cytosol)

253. phosphatidylglycerol phosphate phosphatase (n-C14:0), EC 3.1.3.27
   H2O + Phosphatidylglycerophosphate didodecanoyl → Phosphate + H+ + Phosphatidylglycerol didodecanoyl  (cytosol)

254. phosphatidylglycerol phosphate phosphatase (n-C14:0), EC 3.1.3.27
   H2O + Phosphatidylglycerophosphate ditetradecanoyl → Phosphate + H+ + Phosphatidylglycerol ditetradecanoyl  (cytosol)

255. phosphatidylglycerol phosphate phosphatase (n-C14:1), EC 3.1.3.27
   H2O + Phosphatidylglycerophosphate ditetradec-7-enoyl → Phosphate + H+ + Phosphatidylglycerol ditetradec-7-enoyl  (cytosol)

256. phosphatidylglycerol phosphate phosphatase (n-C16:0), EC 3.1.3.27
   H2O + Phosphatidylglycerophosphate dihexadecanoyl → Phosphate + H+ + Phosphatidylglycerol dihexadecanoyl  (cytosol)

257. phosphatidylglycerol phosphate phosphatase (n-C16:1), EC 3.1.3.27
   H2O + Phosphatidylglycerophosphate dihexadec-9-enoyl → Phosphate + H+ + Phosphatidylglycerol dihexadec-9-enoyl  (cytosol)

258. cyclopropane fatty acid synthase (Phosphatidylglycerol, n-C16:0), EC 2.1.1.79
   2 S-Adenosyl-L-methionine + Phosphatidylglycerol dihexadec-9-enoyl → 2 S-Adenosyl-homocysteine + 2 H+ + cyclopropane phosphatidylglycerol dihexadec-9,10-cyclo-anoyl  (cytosol)

259. phosphatidylglycerol phosphate phosphatase (n-C18:0), EC 3.1.3.27
   H2O + Phosphatidylglycerophosphate dioctadecanoyl → Phosphate + H+ + Phosphatidylglycerol dioctadecanoyl  (cytosol)

260. phosphatidylglycerol phosphate phosphatase (n-C18:1), EC 3.1.3.27
   H2O + Phosphatidylglycerophosphate dioctadec-11-enoyl → Phosphate + H+ + Phosphatidylglycerol dioctadec-11-enoyl  (cytosol)

261. cyclopropane fatty acid synthase (Phosphatidylglycerol, n-C18:0), EC 2.1.1.79
   2 S-Adenosyl-L-methionine + Phosphatidylglycerol dioctadec-11-enoyl → 2 S-Adenosyl-homocysteine + 2 H+ + cyclopropane phosphatidylglycerol dioctadec-11,12-cyclo-anoyl  (cytosol)

262. polyphosphate kinase, EC 2.7.4.1
   ATP + Phosphate + H+ ⇌ ADP + PPi  (cytosol)

263. Phosphatidylserine syntase (n-C12:0), EC 2.7.8.8
   L-Serine + CDP-1,2-didodecanoylglycerol → CMP + H+ + phosphatidylserine didodecanoyl  (cytosol)

264. Phosphatidylserine decarboxylase (n-C12:0), EC 4.1.1.65
   2 H+ + phosphatidylserine didodecanoyl ⇌ CO2 + phosphatidylethanolamine didodecanoyl  (cytosol)

265. Phosphatidylserine syntase (n-C14:0), EC 2.7.8.8
   L-Serine + CDP-1,2-ditetradecanoylglycerol → CMP + H+ + phosphatidylserine ditetradecanoyl  (cytosol)

266. Phosphatidylserine decarboxylase (n-C14:0), EC 4.1.1.65
   2 H+ + phosphatidylserine ditetradecanoyl ⇌ CO2 + phosphatidylethanolamine ditetradecanoyl  (cytosol)

267. Phosphatidylserine syntase (n-C14:1), EC 2.7.8.8
   L-Serine + CDP-1,2-ditetradec-7-enoylglycerol → CMP + H+ + phosphatidylserine ditetradec-7-enoyl  (cytosol)

268. Phosphatidylserine decarboxylase (n-C14:1), EC 4.1.1.65
   2 H+ + phosphatidylserine ditetradec-7-enoyl ⇌ CO2 + phosphatidylethanolamine ditetradec-7-enoyl  (cytosol)

269. Phosphatidylserine syntase (n-C16:0), EC 2.7.8.8
   L-Serine + CDP-1,2-dihexadecanoylglycerol → CMP + H+ + phosphatidylserine dihexadecanoyl  (cytosol)

270. Phosphatidylserine decarboxylase (n-C16:0), EC 4.1.1.65
   2 H+ + phosphatidylserine dihexadecanoyl ⇌ CO2 + phosphatidylethanolamine dihexadecanoyl  (cytosol)

271. Phosphatidylserine syntase (n-C16:1), EC 2.7.8.8
   L-Serine + CDP-1,2-dihexadec-9-enoylglycerol → CMP + H+ + phosphatidylserine dihexadec-9-enoyl  (cytosol)

272. Phosphatidylserine decarboxylase (n-C16:1), EC 4.1.1.65
   2 H+ + phosphatidylserine dihexadec-9-enoyl ⇌ CO2 + phosphatidylethanolamine dihexadec-9enoyl  (cytosol)

273. cyclopropane fatty acid synthase (Phosphatidylethanolamine, n-C16:0), EC 2.1.1.79
   2 S-Adenosyl-L-methionine + phosphatidylethanolamine dihexadec-9enoyl → 2 S-Adenosyl-homocysteine + 3 H+ + cyclopropane phosphatidylethanolamine dihexadec-9,10-cyclo-anoyl  (cytosol)

274. Phosphatidylserine syntase (n-C18:0), EC 2.7.8.8
   L-Serine + CDP-1,2-dioctadecanoylglycerol → CMP + H+ + phosphatidylserine dioctadecanoyl  (cytosol)

275. Phosphatidylserine decarboxylase (n-C18:0), EC 4.1.1.65
   2 H+ + phosphatidylserine dioctadecanoyl ⇌ CO2 + phosphatidylethanolamine dioctadecanoyl  (cytosol)

276. Phosphatidylserine syntase (n-C18:1), EC 2.7.8.8
   L-Serine + CDP-1,2-dioctadec-11-enoylglycerol → CMP + H+ + phosphatidylserine dioctadec-11-enoyl  (cytosol)

277. Phosphatidylserine decarboxylase (n-C18:1), EC 4.1.1.65
   2 H+ + phosphatidylserine dioctadec-11-enoyl ⇌ CO2 + phosphatidylethanolamine dioctadec-11-enoyl  (cytosol)

278. cyclopropane fatty acid synthase (Phosphatidylethanolamine, n-C18:0), EC 2.1.1.79
   2 S-Adenosyl-L-methionine + phosphatidylethanolamine dioctadec-11-enoyl → 2 S-Adenosyl-homocysteine + 3 H+ + cyclopropane phosphatidylethanolamine dioctadec-11,12-cyclo-anoyl  (cytosol)

279. UDP-N-acetyl-D-galactosamine pyrophosphohydrolase (periplasm), EC 3.6.1.45
   H2O + UDP-N-acetyl-D-galactosamine → UMP + N-Acetyl-D-galactosamine 1-phosphate  (cytosol)

280. UDPMurAc(oyl-L-Ala-D-gamma-Glu-L-Lys-D-Ala-D-Ala):undecaprenyl-, EC 2.7.8.13
   Undecaprenylphosphate + UDP-N-acetylmuramoyl-L-alanyl-D-glutamyl-L-lysyl-D-alanyl-D-alanine ⇌ UMP + N-acetylmuramoyl-L-alanyl-D-glutamyl-L-lysyl-D-alanyl-D-alanine-diphosphoundecaprenol  (cytosol)

281. UDP-N-acetylglucosamine-N-acetylmuramyl-(pentapeptide)pyrophosphoryl-undecaprenol N-acetylglucosamine transferase, EC 2.4.1.227
   UDP-N-acetylglucosamine + N-acetylmuramoyl-L-alanyl-D-glutamyl-L-lysyl-D-alanyl-D-alanine-diphosphoundecaprenol ⇌ UDP + Undecaprenyl-diphospho-N-acetylmuramoyl-(N-acetylglucosamine)-L-alanyl-D-glutamyl-L-lysyl-D-alanyl-D-alanine  (cytosol)

282. Undecaprenyl-diphospho-N-acetylmuramoyl-(N-acetylglucosamine)-, EC 6.3.1.2
   ATP + NH3 + Undecaprenyl-diphospho-N-acetylmuramoyl-(N-acetylglucosamine)-L-alanyl-D-glutamyl-L-lysyl-D-alanyl-D-alanine → ADP + Phosphate + H+ + Undecaprenyl-diphospho-N-acetylmuramoyl-(N-acetylglucosamine)-L-alanyl-D-glutaminyl-L-lysyl-D-alanyl-D-alanine  (cytosol)

283. UDP-N-acetyl-D-glucosamine pyrophosphohydrolase (periplasm), EC 3.6.1.45
   H2O + UDP-N-acetylglucosamine → UMP + N-Acetyl-D-glucosamine1-phosphate  (cytosol)

284. UDPgalactose pyrophosphohydrolase, EC 3.6.1.45
   H2O + UDP-galactose → UMP + D-Galactose 1-phosphate  (cytosol)

285. UDP-D-glucuronate pyrophosphohydrolase (periplasm), EC 3.6.1.45
   H2O + UDPglucuronate → UMP + D-Glucuronate 1-phosphate  (cytosol)

286. L-sorbitol dehydrogenase (L-sorbose-producing), EC 1.1.1.14
   NADH + H+ + L-Sorbose → NAD + D-Gulitol  (cytosol)

287. 1,4-alpha-glucan branching enzyme, EC 2.4.1.18
   Amylose ⇌ Glycogen  (cytosol)

288. cpd00155 phosphorylase, EC 2.4.1.1
   Phosphate + H+ + Glycogen ⇌ Glucose-1-phosphate + glycogen(n-1)  (cytosol)

289. glycogen phosphorylase, EC 2.4.1.1
   Phosphate + H+ + branching glycogen ⇌ Glucose-1-phosphate + glycogen(n-1)branch  (cytosol)

290. 1,4-alpha-glucan branching enzyme (glycogen -> bglycogen), EC 2.4.1.18
   Glycogen ⇌ branching glycogen  (cytosol)

291. fatty-acid--CoA ligase (n-C26:0), peroxisomal, EC 6.2.1.3
   ATP + CoA + H+ + hexacosanoate → PPi + AMP + Hexacosanoyl-CoA  (cytosol)

292. fatty-acid--CoA ligase (n-C24:0), peroxisomal, EC 6.2.1.3
   ATP + CoA + H+ + tetracosanoate → PPi + AMP + Lignoceroyl-CoA  (cytosol)

293. fatty-acyl-ACP hydrolase, EC 3.1.2.14
   H2O + Octadecynoyl-ACP → H+ + ACP + octadecynoate  (cytosol)

294. fatty-acid--CoA ligase (octadecynoate), EC 6.2.1.3
   ATP + CoA + H+ + octadecynoate → PPi + AMP + Octadecynoyl-CoA  (cytosol)

295. 3-hydroxyacyl-CoA dehydratase (3-hydroxyhexacosyl-CoA), peroxisomal, EC 4.2.1.17
   H2O + trans-Hexacos-2-enoyl-CoA ⇌ (S)-3-Hydroxyhexacosyl-CoA  (cytosol)

296. biotin synthase, EC 2.8.1.6
   S + Dethiobiotin → 2 H+ + BIOT  (cytosol)

297. 4-amino-5-hydroxymethyl-2-methylpyrimidine synthetase
   AIR → Phosphate + Glycolaldehyde + Toxopyrimidine  (cytosol)

298. dihydroxy-acid dehydratase (2,3-dihydroxy-3-methylpentanoate), EC 4.2.1.9
   2,3-Dihydroxy-3-methylvalerate → H2O + (R)-2-Oxo-3-methylpentanoate  (cytosol)

299. alpha-amylase, EC 3.2.1.1
   Starch ⇌ Dextrin  (cytosol)

300. xylan 1,4-beta-xylosidase, EC 3.2.1.37
   H2O + 1,4-beta-D-Xylan ⇌ Xylose  (cytosol)

301. fatty-acid--CoA ligase (Iso-C16:1), EC 6.2.1.3
   ATP + CoA + Fatty acid (Iso-C16:1) → PPi + AMP + Iso-C16:1 CoA  (cytosol)

302. fatty-acid--CoA ligase (anteiso-C17:1), EC 6.2.1.3
   ATP + CoA + Fatty acid (Anteiso-C17:1) → PPi + AMP + Anteiso-C17:1 CoA  (cytosol)

303. fatty-acid--CoA ligase (Iso-C17:1), EC 6.2.1.3
   ATP + CoA + Fatty acid (Iso-C17:1) → PPi + AMP + Iso-C17:1 CoA  (cytosol)

304. dCMP deaminase (CMP), EC 3.5.4.12
   H2O + CMP + H+ → NH3 + UMP  (cytosol)

305. NAD kinase (dTTP), EC 2.7.1.23
   NAD + TTP → NADP + dTDP  (cytosol)

306. Phosphatidylglycerol phosphate phosphatase (Ecoli), EC 3.1.3.27
   H2O + Phosphatidylglycerophosphate → Phosphate + H+ + Phospatidylglycerol (Ecoli)  (cytosol)

307. Phosphatidylserine syntase (Ecoli), EC 2.7.8.8
   L-Serine + CDP-diacylglycerol → CMP + phosphatidylserine (Ecoli)  (cytosol)

308. Phosphatidylserine decarboxylase (Ecoli), EC 4.1.1.65
   H+ + phosphatidylserine (Ecoli) → CO2 + Phosphatidylethanolamine (Ecoli)  (cytosol)

309. CDP-glycerol:poly(glycerophosphate) glycerophosphotransferase, EC 2.7.8.12
   45 CDPglycerol + N-Acetyl-beta-D-mannosaminyl-1,4-N-acetyl-D- glucosaminyldiphosphoundecaprenol → 45 CMP + Prenol-45n teichoic acid  (cytosol)

310. Poly(glycerol-phosphate) alpha-glucosyltransferase, EC 2.4.1.52
   45 UDP-glucose + Prenol-45n teichoic acid → 45 UDP + Prenol-45n teichoic acid-glucose substituted  (cytosol)

311. Teichoic acid (unsubstituted) export, EC 3.6.3.40
   Prenol-45n teichoic acid + Peptidoglycan polymer (n-1 subunits) → Undecaprenylphosphate + glycerol teichoic acid (n=45), linked, unsubstituted  (cytosol)

312. Teichoic acid (D-alanine substituted) export, EC 3.6.3.40
   Prenol-45n teichoic acid-alanine substituted + Peptidoglycan polymer (n-1 subunits) → Undecaprenylphosphate + glycerol teichoic acid (n=45), linked, D-ala substituted  (cytosol)

313. palmitoyl-glycerol-3-phosphate O-acyltransferase, EC 2.3.1.15
   Glycerol-3-phosphate + Palmitoyl-CoA → CoA + 1-hexadecanoyl-sn-glycerol 3-phosphate  (cytosol)

314. isoheptadecanoyl-CDPdiacylglycerol-serine O-phosphatidyltransferase, EC 2.7.8.8
   L-Serine + CDP-1,2-diisoheptadecanoylglycerol → CMP + H+ + Diisoheptadecanoylphosphatidylserine  (cytosol)

315. anteisoheptadecanoyl-CDPdiacylglycerol-serine O-phosphatidyltransferase, EC 2.7.8.8
   L-Serine + CDP-1,2-dianteisoheptadecanoylglycerol → CMP + H+ + Dianteisoheptadecanoylphosphatidylserine  (cytosol)

316. isotetradecanoyl-CDPdiacylglycerol-serine O-phosphatidyltransferase, EC 2.7.8.8
   L-Serine + CDP-1,2-diisotetradecanoylglycerol → CMP + H+ + Diisotetradecanoylphosphatidylserine  (cytosol)

317. isopentadecanoyl-CDPdiacylglycerol-serine O-phosphatidyltransferase, EC 2.7.8.8
   L-Serine + CDP-1,2-diisopentadecanoylglycerol → CMP + H+ + Diisopentadecanoylphosphatidylserine  (cytosol)

318. anteisopentadecanoyl-CDPdiacylglycerol-serine O-phosphatidyltransferase, EC 2.7.8.8
   L-Serine + CDP-1,2-dianteisopentadecanoylglycerol → CMP + H+ + Dianteisopentadecanoylphosphatidylserine  (cytosol)

319. isohexadecanoyl-CDPdiacylglycerol-serine O-phosphatidyltransferase, EC 2.7.8.8
   L-Serine + CDP-1,2-diisohexadecanoylglycerol → CMP + H+ + Diisohexadecanoylphosphatidylserine  (cytosol)

320. isoheptadecanoyl-phosphatidylserine decarboxylase, EC 4.1.1.65
   CO2 + Diisoheptadecanoylphosphatidylethanolamine → 2 H+ + Diisoheptadecanoylphosphatidylserine  (cytosol)

321. anteisoheptadecanoyl-phosphatidylserine decarboxylase, EC 4.1.1.65
   CO2 + Dianteisoheptadecanoylphosphatidylethanolamine → 2 H+ + Dianteisoheptadecanoylphosphatidylserine  (cytosol)

322. isotetradecanoyl-phosphatidylserine decarboxylase, EC 4.1.1.65
   CO2 + Diisotetradecanoylphosphatidylethanolamine → 2 H+ + Diisotetradecanoylphosphatidylserine  (cytosol)

323. isopentadecanoyl-phosphatidylserine decarboxylase, EC 4.1.1.65
   CO2 + Diisopentadecanoylphosphatidylethanolamine → 2 H+ + Diisopentadecanoylphosphatidylserine  (cytosol)

324. anteisopentadecanoyl-phosphatidylserine decarboxylase, EC 4.1.1.65
   CO2 + Dianteisopentadecanoylphosphatidylethanolamine → 2 H+ + Dianteisopentadecanoylphosphatidylserine  (cytosol)

325. isohexadecanoyl-phosphatidylserine decarboxylase, EC 4.1.1.65
   CO2 + Diisohexadecanoylphosphatidylethanolamine → 2 H+ + Diisohexadecanoylphosphatidylserine  (cytosol)

326. isoheptadecanoyl-Phosphatidylglycerophosphate phosphohydrolase, EC 3.1.3.27
   H2O + Diisoheptadecanoylphosphatidylglycerophosphate → Phosphate + H+ + Diisoheptadecanoylphosphatidylglycerol  (cytosol)

327. anteisoheptadecanoyl-Phosphatidylglycerophosphate phosphohydrolase, EC 3.1.3.27
   H2O + Dianteisoheptadecanoylphosphatidylglycerophosphate → Phosphate + H+ + Dianteisoheptadecanoylphosphatidylglycerol  (cytosol)

328. isotetradecanoyl-Phosphatidylglycerophosphate phosphohydrolase, EC 3.1.3.27
   H2O + Diisotetradecanoylphosphatidylglycerophosphate → Phosphate + H+ + Diisotetradecanoylphosphatidylglycerol  (cytosol)

329. isopentadecanoyl-Phosphatidylglycerophosphate phosphohydrolase, EC 3.1.3.27
   H2O + Diisopentadecanoylphosphatidylglycerophosphate → Phosphate + H+ + Diisopentadecanoylphosphatidylglycerol  (cytosol)

330. anteisopentadecanoyl-Phosphatidylglycerophosphate phosphohydrolase, EC 3.1.3.27
   H2O + Dianteisopentadecanoylphosphatidylglycerophosphate → Phosphate + H+ + Dianteisopentadecanoylphosphatidylglycerol  (cytosol)

331. isohexadecanoyl-Phosphatidylglycerophosphate phosphohydrolase, EC 3.1.3.27
   H2O + Diisohexadecanoylphosphatidylglycerophosphate → Phosphate + H+ + Diisohexadecanoylphosphatidylglycerol  (cytosol)

332. palmitoyl-lipoteichoic acid synthesis (n=24), linked, unsubstituted, EC 2.7.8.12
   24 CDPglycerol + Diglucosyl-1,2 dipalmitoylglycerol → 24 CMP + Palmitoyllipoteichoic acid (n=24), linked, unsubstituted  (cytosol)

333. palmitoyl-lipoteichoic acid synthesis (n=24), linked, glucose substituted, EC 2.4.1.52
   24 UDP-glucose + Palmitoyllipoteichoic acid (n=24), linked, unsubstituted → 24 UDP + Palmitoyllipoteichoic acid (n=24), linked, glucose substituted  (cytosol)

334. myristoyl-lipoteichoic acid synthesis (n=24), linked, unsubstituted, EC 2.7.8.12
   24 CDPglycerol + Diglucosyl-1,2 dimyristoylglycerol → 24 CMP + Myristoyllipoteichoic acid (n=24), linked, unsubstituted  (cytosol)

335. myristoyl-lipoteichoic acid synthesis (n=24), linked, glucose substituted, EC 2.4.1.52
   24 UDP-glucose + Myristoyllipoteichoic acid (n=24), linked, unsubstituted → 24 UDP + Myristoyllipoteichoic acid (n=24), linked, glucose substituted  (cytosol)

336. stearoyl-lipoteichoic acid synthesis (n=24), linked, unsubstituted, EC 2.7.8.12
   24 CDPglycerol + Diglucosyl-1,2 distearoylglycerol → 24 CMP + Stearoyllipoteichoic acid (n=24), linked, unsubstituted  (cytosol)

337. stearoyl-lipoteichoic acid synthesis (n=24), linked, glucose substituted, EC 2.4.1.52
   24 UDP-glucose + Stearoyllipoteichoic acid (n=24), linked, unsubstituted → 24 UDP + Stearoyllipoteichoic acid (n=24), linked, glucose substituted  (cytosol)

338. isoheptadecanoyl-lipoteichoic acid synthesis (n=24), linked, unsubstituted, EC 2.7.8.12
   24 CDPglycerol + Diglucosyl-1,2 diisoheptadecanoylglycerol → 24 CMP + Isoheptadecanoyllipoteichoic acid (n=24), linked, unsubstituted  (cytosol)

339. isoheptadecanoyl-lipoteichoic acid synthesis (n=24), linked, glucose substituted, EC 2.4.1.52
   24 UDP-glucose + Isoheptadecanoyllipoteichoic acid (n=24), linked, unsubstituted → 24 UDP + Isoheptadecanoyllipoteichoic acid (n=24), linked, glucose substituted  (cytosol)

340. anteisoheptadecanoyl-lipoteichoic acid synthesis (n=24), linked, unsubstituted, EC 2.7.8.12
   24 CDPglycerol + Diglucosyl-1,2 dianteisoheptadecanoylglycerol → 24 CMP + Anteisoheptadecanoyllipoteichoic acid (n=24), linked, unsubstituted  (cytosol)

341. anteisoheptadecanoyl-lipoteichoic acid synthesis (n=24), linked, glucose substituted, EC 2.4.1.52
   24 UDP-glucose + Anteisoheptadecanoyllipoteichoic acid (n=24), linked, unsubstituted → 24 UDP + Anteisoheptadecanoyllipoteichoic acid (n=24), linked, glucose substituted  (cytosol)

342. isotetradecanoyl-lipoteichoic acid synthesis (n=24), linked, unsubstituted, EC 2.7.8.12
   24 CDPglycerol + Diglucosyl-1,2 diisotetradecanoylglycerol → 24 CMP + Isotetradecanoyllipoteichoic acid (n=24), linked, unsubstituted  (cytosol)

343. isotetradecanoyl-lipoteichoic acid synthesis (n=24), linked, glucose substituted, EC 2.4.1.52
   24 UDP-glucose + Isotetradecanoyllipoteichoic acid (n=24), linked, unsubstituted → 24 UDP + Isotetradecanoyllipoteichoic acid (n=24), linked, glucose substituted  (cytosol)

344. isopentadecanoyl-lipoteichoic acid synthesis (n=24), linked, unsubstituted, EC 2.7.8.12
   24 CDPglycerol + Diglucosyl-1,2 diisopentadecanoylglycerol → 24 CMP + Isopentadecanoyllipoteichoic acid (n=24), linked, unsubstituted  (cytosol)

345. isopentadecanoyl-lipoteichoic acid synthesis (n=24), linked, glucose substituted, EC 2.4.1.52
   24 UDP-glucose + Isopentadecanoyllipoteichoic acid (n=24), linked, unsubstituted → 24 UDP + Isopentadecanoyllipoteichoic acid (n=24), linked, glucose substituted  (cytosol)

346. anteisopentadecanoyl-lipoteichoic acid synthesis (n=24), linked, unsubstituted, EC 2.7.8.12
   24 CDPglycerol + Diglucosyl-1,2 dianteisopentadecanoylglycerol → 24 CMP + Anteisopentadecanoyllipoteichoic acid (n=24), linked, unsubstituted  (cytosol)

347. anteisopentadecanoyl-lipoteichoic acid synthesis (n=24), linked, glucose substituted, EC 2.4.1.52
   24 UDP-glucose + Anteisopentadecanoyllipoteichoic acid (n=24), linked, unsubstituted → 24 UDP + Anteisopentadecanoyllipoteichoic acid (n=24), linked, glucose substituted  (cytosol)

348. isohexadecanoyl-lipoteichoic acid synthesis (n=24), linked, unsubstituted, EC 2.7.8.12
   24 CDPglycerol + Diglucosyl-1,2 diisohexadecanoylglycerol → 24 CMP + Isohexadecanoyllipoteichoic acid (n=24), linked, unsubstituted  (cytosol)

349. isohexadecanoyl-lipoteichoic acid synthesis (n=24), linked, glucose substituted, EC 2.4.1.52
   24 UDP-glucose + Isohexadecanoyllipoteichoic acid (n=24), linked, unsubstituted → 24 UDP + Isohexadecanoyllipoteichoic acid (n=24), linked, glucose substituted  (cytosol)

350. fatty-acid--CoA ligase (Iso-C14:0), EC 6.2.1.3
   ATP + CoA + H+ + fa1 → PPi + AMP + Iso-C14:0 CoA  (cytosol)

351. fatty-acid--CoA ligase (anteiso-C15:0), EC 6.2.1.3
   ATP + CoA + H+ + fa4 → PPi + AMP + Anteiso-C15:0 CoA  (cytosol)

352. fatty-acid--CoA ligase (Iso-C15:0), EC 6.2.1.3
   ATP + CoA + H+ + fa3 → PPi + AMP + Iso-C15:0 CoA  (cytosol)

353. fatty-acid--CoA ligase (Iso-C16:0), EC 6.2.1.3
   ATP + CoA + H+ + fa6 → PPi + AMP + Iso-C16:0 CoA  (cytosol)

354. fatty-acid--CoA ligase (anteiso-C17:0), EC 6.2.1.3
   ATP + CoA + H+ + fa12 → PPi + AMP + Anteiso-C17:0 CoA  (cytosol)

355. fatty-acid--CoA ligase (Iso-C17:0), EC 6.2.1.3
   ATP + CoA + H+ + fa11 → PPi + AMP + Iso-C17:0 CoA  (cytosol)

356. 4-(phosphonooxy)threonine:NAD oxidoreductase, EC 1.1.1.262
   NAD + 4-(Phosphonooxy)-threonine ⇌ NADH + CO2 + 3-Amino-2-oxopropyl phosphate  (cytosol)

357. ferrochelatase
   Fe2+ + Protoporphyrin ⇌ Heme + 2 H+  (cytosol)

358. adenine phosphoribosyltransferase, EC 2.4.2.7
   PPi + AICAR ⇌ PRPP + C04051  (cytosol)

359. 3-Hydroxybutyryl-CoA-hydratase
   H2O + Crotonyl-CoA ⇌ 3-Hydroxybutyryl-CoA  (cytosol)

360. 3-Hydroxybutyryl-CoA-reductase
   NAD + 3-Hydroxybutyryl-CoA ⇌ NADH + H+ + Acetoacetyl-CoA  (cytosol)

361. D-lactate dehydrogenase, EC 1.1.2.4
   D-Lactate + Menaquinone 7 → Pyruvate + mql7  (cytosol)

362. D-lactate dehydrogenase, EC 1.1.2.4
   D-Lactate + methylmenaquinone 7 → Pyruvate + methymenaquinol 7  (cytosol)

363. proline oxidase, EC 1.5.1.2
   L-Proline + Ubiquinone-8 → H+ + 1-Pyrroline-5-carboxylate + Ubiquinol-8  (cytosol)

364. Spermidine dehydrogenase
   4-Aminobutanal + 1,3-Propanediamine + FADH2 → H2O + FAD + Spermidine  (cytosol)

365. Peptidoglycan subunit synthesis
   2 Undecaprenyl-diphospho-N-acetylmuramoyl--N-acetylglucosamine-L-ala-D-glu-meso-2-6-diaminopimeloyl-D-ala-D-ala → 2 H+ + 2 Bactoprenyl diphosphate + two linked disacharide pentapeptide murein units (uncrosslinked, middle of chain)  (cytosol)

366. ATP:N-acetyl-D-hexosamine 1-phosphotransferase, EC 2.7.1.162
   ATP + N-Acetyl-D-hexosamine ⇌ ADP + N-Acetyl-alpha-D-hexosamine 1-phosphate  (cytosol)

367. [enzyme]-S-sulfanylcysteine:tRNA-uridine sulfurtransferase(ATP-hydrolysing), EC 2.8.1.4
   ATP + tRNA uridine + C15812 ⇌ PPi + AMP + C15811 + tRNA containing s2U  (cytosol)

368. Hydorogen-peroxide:hydrogen-peroxide oxidoreductase, EC 1.11.1.6, 1.11.1.7
   H2O2 + Methanol → 2 H2O + Formaldehyde  (cytosol)

369. S-Adenosyl-L-methionine:protein-L-glutamate O-methyltransferase, EC 2.1.1.80
   S-Adenosyl-L-methionine + Protein glutamate → S-Adenosyl-homocysteine + Protein glutamate methyl ester  (cytosol)

370. Protein-L-glutamate-O4-methyl-ester acylhydrolase, EC 3.1.1.61
   H2O + Protein glutamate methyl ester ⇌ H+ + Methanol + Protein glutamate  (cytosol)